One subsystem of Path2Models BMID000000141920, a genome-scale metabolic model of Salmonella typhimurium (strain 14028s / SGSC 2262): 28 reactions and 28 genes.
The model assigns no subsystems; reactions are grouped by the KEGG pathway of their KEGG reaction, so a group may be only a fragment of its pathway. Arrows are two-way because the pipeline did not curate directions.

reaction | equation | compartment | EC | gene rule | PMID
dihydrofolate:NAD+ oxidoreductase | H(+) + NADH(2-) + folate ⇌ dihydrofolate(2-) + NAD(+) | intracellular | 1.5.1.3 | STM14_0106 | -
5,6,7,8-tetrahydrofolate:NAD+ oxidoreductase | H(+) + NADH(2-) + dihydrofolate(2-) ⇌ (6S)-5,6,7,8-tetrahydrofolate + NAD(+) | intracellular | 1.5.1.3 | STM14_0106 | -
5,6,7,8-tetrahydrofolate:NAD+ oxidoreductase | 2 H(+) + 2 NADH(2-) + folate ⇌ (6S)-5,6,7,8-tetrahydrofolate + 2 NAD(+) | intracellular | 1.5.1.3 | STM14_0106 | -
5,6,7,8-tetrahydrofolate:NADP+ oxidoreductase | H(+) + dihydrofolate(2-) + NADPH ⇌ NADP(+) + (6S)-5,6,7,8-tetrahydrofolate | intracellular | 1.5.1.3 | STM14_0106 or MetaCyc_GH9O_111_MONOMER | -
dihydrofolate:NADP+ oxidoreductase | H(+) + NADPH + folate ⇌ dihydrofolate(2-) + NADP(+) | intracellular | 1.5.1.3 | STM14_0106 | -
7,8-dihydropteroate:L-glutamate ligase (ADP-forming) | H(+) + dihydrofolate(2-) + ADP + phosphate ⇌ ATP + L-glutamate + 7,8-dihydropteroate | intracellular | 6.3.2.12, 6.3.2.17 | STM14_2913 or MetaCyc_GH9O_603_MONOMER | -
2-amino-4-hydroxy-6-hydroxymethyl-7,8-dihydropteridine-diphosphate:4-aminobenzoate 2-amino-4-hydroxydihydropteridine-6-methenyltransferase | 2-Amino-4-hydroxy-6-hydroxymethyl-7,8-dihydropteridine diphosphate + 4-aminobenzoate ⇌ diphosphate(3-) + 7,8-dihydropteroate | intracellular | 2.5.1.15 | STM14_3978 or MetaCyc_GH9O_4099_MONOMER | -
2-amino-4-hydroxy-6-hydroxymethyl-7,8-dihydropteridine:4-aminobenzoate 2-amino-4-hydroxydihydropteridine-6-methenyltransferase | H2O + 7,8-dihydropteroate ⇌ 4-aminobenzoate + 2-amino-6-(hydroxymethyl)-7,8-dihydropteridin-4-ol | intracellular | 2.5.1.15 | STM14_3978 | -
ATP:2-amino-4-hydroxy-6-hydroxymethyl-7,8-dihydropteridine 6'-pyrophosphotransferase | H(+) + 2-Amino-4-hydroxy-6-hydroxymethyl-7,8-dihydropteridine diphosphate + AMP ⇌ ATP + 2-amino-6-(hydroxymethyl)-7,8-dihydropteridin-4-ol | intracellular | 2.7.6.3 | STM14_0217 | -
2-amino-4-hydroxy-6-(D-erythro-1,2,3-trihydroxypropyl)-7,8-dihydropteridine glycolaldehyde-lyase | 7,8-dihydroneopterin ⇌ glycolaldehyde + 2-amino-6-(hydroxymethyl)-7,8-dihydropteridin-4-ol | intracellular | 4.1.2.25 | STM14_3882 or MetaCyc_GH9O_3991_MONOMER | -
4-amino-4-deoxychorismate pyruvate-lyase | H(+) + pyruvate + 4-aminobenzoate ⇌ 4-amino-4-deoxychorismate(1-) | intracellular | 4.1.3.38 | STM14_1371 or MetaCyc_GH9O_2322_MONOMER | -
chorismate:L-glutamine aminotransferase | chorismate(2-) + L-glutamine zwitterion ⇌ 4-amino-4-deoxychorismate(1-) + L-glutamate | intracellular | 2.6.1.85 | STM14_2206 or STM14_4176 or MetaCyc_GH9O_515_MONOMER or MetaCyc_GH9O_1388_MONOMER or MetaCyc_GH9O_1518_MONOMER or MetaCyc_GH9O_4305_MONOMER | -
Tetrahydrofolyl-[Glu](n):L-glutamate gamma-ligase (ADP-forming) | Tetrahydrofolyl-[Glu](n) + ATP + L-glutamate ⇌ Tetrahydrofolyl-[Glu](n) + ADP + phosphate | intracellular | 6.3.2.17 | STM14_2913 | -
Tetrahydrofolate:L-glutamate gamma-ligase (ADP-forming) | ATP + (6S)-5,6,7,8-tetrahydrofolate + L-glutamate ⇌ a tetrahydrofolate-glutamate + ADP + phosphate | intracellular | 6.3.2.17 | STM14_2913 | -
GTP 8,9-lyase (cyclic pyranopterin monophosphate-forming) | H2O + GTP ⇌ diphosphate(3-) + cyclic pyranopterin monophosphate hydrate | intracellular | 4.1.99.18 | STM14_930 or STM14_932 | -
R09395 | cyclic pyranopterin monophosphate hydrate + 2 a sulfur acceptor ⇌ Molybdopterin | intracellular | - | STM14_933 or STM14_934 | -
R04638 | H2O + 7,8-dihydroneopterin 3'-triphosphate(4-) ⇌ H(+) + diphosphate(3-) + 7,8-dihydroneopterin 3'-phosphate(2-) | intracellular | 3.6.1.-, 3.6.1.n4 | MetaCyc_GH9O_1262_MONOMER | -
R04621 | phosphate + 7,8-dihydroneopterin ⇌ 7,8-dihydroneopterin 3'-phosphate(2-) + H2O | intracellular | 3.6.1.- | - | -
5,6,7,8-tetrahydrofolate:NADP+ oxidoreductase | 2 H(+) + 2 NADPH + folate ⇌ 2 NADP(+) + (6S)-5,6,7,8-tetrahydrofolate | intracellular | 1.5.1.3 | STM14_0106 | -
7-aminomethyl-7-carbaguanine:NADP+ oxidoreductase | 3 H(+) + 7-cyano-7-deazaguanine + 2 NADPH ⇌ 7-ammoniomethyl-7-deazaguanine + 2 NADP(+) | intracellular | 1.7.1.13 | STM14_3577 or MetaCyc_GH9O_3681_MONOMER | -
GTP 8,9-hydrolase | H(+) + H2O + GTP ⇌ Formamidopyrimidine nucleoside triphosphate | intracellular | 3.5.4.16 | STM14_2703 | -
formamidopyrimidine nucleoside triphosphate amidohydrolase | H2O + Formamidopyrimidine nucleoside triphosphate ⇌ 2 H(+) + formate + triaminopyrimidine triphosphate | intracellular | 3.5.4.16 | STM14_2703 | -
2,5-Diaminopyrimidine nucleoside triphosphate mutase | H(+) + triaminopyrimidine triphosphate ⇌ 2,5-Diamino-6-(5'-triphosphoryl-3',4'-trihydroxy-2'-oxopentyl)- amino-4-oxopyrimidine | intracellular | 3.5.4.16 | STM14_2703 | -
2-Amino-4-hydroxy-6-(erythro-1,2,3-trihydroxypropyl) dihydropteridine triphosphate hydrolase | H(+) + H2O + 7,8-dihydroneopterin 3'-triphosphate(4-) ⇌ 2,5-Diamino-6-(5'-triphosphoryl-3',4'-trihydroxy-2'-oxopentyl)- amino-4-oxopyrimidine | intracellular | 3.5.4.16 | STM14_2703 | -
7-carboxy-7-carbaguanine:ammonia ligase (ADP-forming) | H(+) + H2O + 7-cyano-7-deazaguanine + ADP + phosphate ⇌ NH4(+) + ATP + 7-carboxy-7-deazaguanine | intracellular | 6.3.4.20 | STM14_0539 | -
6-carboxy-5,6,7,8-tetrahydropterin ammonia-lyase | H(+) + 6-carboxy-5,6,7,8-tetrahydropterin ⇌ NH4(+) + 7-carboxy-7-deazaguanine | intracellular | 4.3.99.3 | STM14_3556 | -
2-amino-4-hydroxy-6-(erythro-1,2,3-trihydroxypropyl) dihydropteridine triphosphate lyase | H(+) + triphosphate(4-) + 6-pyruvoyl-5,6,7,8-tetrahydropterin ⇌ H(+) + 7,8-dihydroneopterin 3'-triphosphate(4-) | intracellular | 4.2.3.12 | STM14_3554 | -
7,8-dihydroneopterin 3'-triphosphate acetaldehyde-lyase (6-carboxy-5,6,7,8-tetrahydropterin and triphosphate-forming) | H(+) + H2O + 7,8-dihydroneopterin 3'-triphosphate(4-) ⇌ 2 H(+) + 6-carboxy-5,6,7,8-tetrahydropterin + triphosphate(4-) + acetaldehyde | intracellular | 4.1.2.50 | STM14_3554 | -

Genes: STM14_0106, MetaCyc_GH9O_111_MONOMER, STM14_2206, STM14_4176, MetaCyc_GH9O_515_MONOMER, MetaCyc_GH9O_1388_MONOMER, MetaCyc_GH9O_1518_MONOMER, MetaCyc_GH9O_4305_MONOMER, STM14_1371, MetaCyc_GH9O_2322_MONOMER, STM14_2913, MetaCyc_GH9O_603_MONOMER, STM14_3978, MetaCyc_GH9O_4099_MONOMER, STM14_0217, STM14_3882, MetaCyc_GH9O_3991_MONOMER, STM14_2703, STM14_3554, STM14_930, STM14_932, STM14_933, STM14_934, STM14_3556, STM14_0539, STM14_3577, MetaCyc_GH9O_3681_MONOMER, MetaCyc_GH9O_1262_MONOMER

Subsystem: Folate biosynthesis